SRR9220558.asm1 (Gibbons-Lab/2021_microbiome_course_data): Cell Envelope Biosynthesis, Cellulose Metabolism
Organism: an organism or community that the file does not name
3 reactions and 5 genes.
The model file names no subsystems; reactions are grouped by the subsystem or pathway that their identifiers have in BiGG, VMH, KEGG or MetaCyc, so a group may be only a fragment of its pathway.

1. Cellulose synthase  UDP forming
   H2O [cytosol] + 4 UDPglucose [cytosol] -> Cellulose (n=4 repeating units) [periplasm] + 4 H+ [cytosol] + 4 UDP [cytosol]
   Genes: k141_61_10 and k141_61_13 and k141_61_14

2. Endo 1 4 D glucanase cellolose
   Cellulose (n=4 repeating units) + H2O -> 2 Cellobiose  (periplasm)
   Genes: k141_61_12

3. Beta glucosidase  periplasmic
   Cellobiose + H2O -> 2 D-Glucose  (periplasm)
   Genes: k141_95_118

Genes: k141_95_118, k141_61_12, k141_61_10, k141_61_13, k141_61_14